# Metabolic pathways - Brucella melitensis M28 (part 3 of 6)
KEGG pathway bmz01100
Organism: Brucella melitensis M28 (Prokaryotes > Bacteria > Alphaproteobacteria > Brucella)
Projected from a reference pathway through KEGG orthologs, so not all of it need apply to this organism.
Only part of this genome's gene assignments is listed here.

Reductive pentose phosphate cycle (Calvin cycle) (module M00165, partly present)
Step 7: D-Fructose 6-phosphate + D-Glyceraldehyde 3-phosphate <=> D-Erythrose 4-phosphate + D-Xylulose 5-phosphate. Reaction R01067 (BM28_A1728), as in step 8 of module M00004.
Step 8: D-Erythrose 4-phosphate + Glycerone phosphate <=> Sedoheptulose 1,7-bisphosphate. Sedoheptulose 1,7-bisphosphate <=> Glycerone phosphate + D-Erythrose 4-phosphate (R01829, EC 4.1.2.13). Catalysed by fructose-bisphosphate aldolase, class II: BM28_B0838.
Step 9: From the product of step 7: D-Erythrose 4-phosphate + D-Fructose 6-phosphate <=> Sedoheptulose 7-phosphate + D-Glyceraldehyde 3-phosphate. Reaction R08575 (BM28_A1797), as in step 7 of module M00004.
Step 10: From the product of step 8: Sedoheptulose 1,7-bisphosphate <=> Sedoheptulose 7-phosphate. Sedoheptulose 1,7-bisphosphate + H2O <=> Sedoheptulose 7-phosphate + Orthophosphate (R01845, EC 3.1.3.11, 3.1.3.37). Catalysed by fructose-1,6-bisphosphatase II / sedoheptulose-1,7-bisphosphatase: glpX.
Step 11: Sedoheptulose 7-phosphate + D-Glyceraldehyde 3-phosphate <=> D-Ribose 5-phosphate + D-Xylulose 5-phosphate. Reaction R01641 (BM28_A1728), as in step 6 of module M00004.
Step 12: D-Ribose 5-phosphate <=> D-Ribulose 5-phosphate. Reaction R01056 (BM28_A1019), as in step 5 of module M00004.
Step 13: From the product of step 11: D-Xylulose 5-phosphate <=> D-Ribulose 5-phosphate. Reaction R01529 (BM28_A0857), as in step 4 of module M00004.
Step 14: D-Ribulose 5-phosphate <=> D-Ribulose 1,5-bisphosphate. Reaction R01523.

Cobalamin biosynthesis, anaerobic, uroporphyrinogen III => sirohydrochlorin => cobyrinate a,c-diamide (module M00924, partly present)
Step 1: Uroporphyrinogen III <=> Precorrin 2. 2 S-Adenosyl-L-methionine + Uroporphyrinogen III <=> 2 S-Adenosyl-L-homocysteine + Precorrin 2 (R03194, EC 2.1.1.107). Catalysed by uroporphyrin-III C-methyltransferase / precorrin-2 dehydrogenase / sirohydrochlorin ferrochelatase: cobA (BM28_A0192).
Step 2: Precorrin 2 <=> Sirohydrochlorin. Precorrin 2 + NAD+ <=> Sirohydrochlorin + NADH + H+ (R03947, EC 1.3.1.76). Catalysed by uroporphyrin-III C-methyltransferase / precorrin-2 dehydrogenase / sirohydrochlorin ferrochelatase: cobA.
Step 3: Sirohydrochlorin <=> Cobalt-sirohydrochlorin. Reaction R05807.
Step 4: Cobalt-sirohydrochlorin <=> Cobalt-factor III. Cobalt-sirohydrochlorin + S-Adenosyl-L-methionine <=> Cobalt-factor III + S-Adenosyl-L-homocysteine (R05808, EC 2.1.1.151). Catalysed by precorrin-2/cobalt-factor-2 C20-methyltransferase: cobI (BM28_A1299).
Step 5: Cobalt-factor III <=> Cobalt-precorrin 4. S-Adenosyl-L-methionine + Cobalt-factor III + Reduced acceptor <=> S-Adenosyl-L-homocysteine + Cobalt-precorrin 4 + Acceptor (R11580, EC 2.1.1.272). Catalysed by cobalt-precorrin 5A hydrolase / cobalt-factor III methyltransferase / precorrin-3B C17-methyltransferase: cbiG (BM28_A1300).
Step 6: Cobalt-precorrin 4 <=> Cobalt-precorrin 5A. Cobalt-precorrin 4 + S-Adenosyl-L-methionine <=> Cobalt-precorrin 5A + S-Adenosyl-L-homocysteine (R05810, EC 2.1.1.271). Catalysed by precorrin-4/cobalt-precorrin-4 C11-methyltransferase: cobM (BM28_A1313).
Step 7: Cobalt-precorrin 5A <=> Cobalt-precorrin 5B. Cobalt-precorrin 5A + H2O <=> Cobalt-precorrin 5B + Acetaldehyde (R07772, EC 3.7.1.12). Catalysed by cobalt-precorrin 5A hydrolase / cobalt-factor III methyltransferase / precorrin-3B C17-methyltransferase: cbiG.
Step 8: Cobalt-precorrin 5B <=> Cobalt-precorrin 6. Cobalt-precorrin 5B + S-Adenosyl-L-methionine <=> Cobalt-precorrin 6 + S-Adenosyl-L-homocysteine (R07773, EC 2.1.1.195). Catalysed by cobalt-precorrin-5B (C1)-methyltransferase: cbiD (BM28_A1311).
Step 9: Cobalt-precorrin 6 <=> Cobalt-dihydro-precorrin 6. Cobalt-precorrin 6 + NADH + H+ <=> Cobalt-dihydro-precorrin 6 + NAD+ (R05812, EC 1.3.1.106). Catalysed by precorrin-6A/cobalt-precorrin-6A reductase: cobK (BM28_A1312).
Step 10: Cobalt-dihydro-precorrin 6 <=> Cobalt-precorrin 7. Cobalt-dihydro-precorrin 6 + S-Adenosyl-L-methionine <=> Cobalt-precorrin 7 + S-Adenosyl-L-homocysteine + CO2 (R07774, EC 2.1.1.196). Catalysed by precorrin-6B C5,15-methyltransferase / cobalt-precorrin-6B C5,C15-methyltransferase: cbiE (BM28_A1296).
Step 11: Cobalt-precorrin 7 <=> Cobalt-precorrin 8. Cobalt-precorrin 7 + S-Adenosyl-L-methionine <=> Cobalt-precorrin 8 + S-Adenosyl-L-homocysteine (R07775, EC 2.1.1.289). Catalysed by precorrin-6B C5,15-methyltransferase / cobalt-precorrin-6B C5,C15-methyltransferase: cbiE.
Step 12: Cobalt-precorrin 8 <=> Cobyrinate. Reaction R05814.
Step 13: Cobyrinate <=> Cob(II)yrinate a,c diamide. Cobyrinate + 2 L-Glutamine + 2 ATP + 2 H2O <=> Cob(II)yrinate a,c diamide + 2 L-Glutamate + 2 ADP + 2 Orthophosphate (R05815, EC 6.3.5.11). Catalysed by cobyrinic acid a,c-diamide synthase: cobB (BM28_A1309).

Cobalamin biosynthesis, cobyrinate a,c-diamide => cobalamin (module M00122, partly present)
Step 1: Cob(II)yrinate a,c diamide <=> Adenosyl cobyrinate a,c diamide. 2 ATP + 2 Cob(II)yrinate a,c diamide + [Reduced NADPH---hemoprotein reductase] <=> 2 Triphosphate + 2 Adenosyl cobyrinate a,c diamide + [Oxidized NADPH---hemoprotein reductase] (R12184, EC 2.5.1.17). Catalysed by cob(I)alamin adenosyltransferase: cobO (BM28_A1318).
Step 2: Adenosyl cobyrinate a,c diamide <=> Adenosyl cobyrinate hexaamide. Adenosyl cobyrinate a,c diamide + 4 L-Glutamine + 4 ATP + 4 H2O <=> Adenosyl cobyrinate hexaamide + 4 L-Glutamate + 4 Orthophosphate + 4 ADP (R05225, EC 6.3.5.10). Catalysed by adenosylcobyric acid synthase: cobQ (BM28_A1324).
Step 3: Adenosyl cobyrinate hexaamide <=> Adenosyl cobinamide. ATP + Adenosyl cobyrinate hexaamide + (R)-1-Aminopropan-2-ol <=> ADP + Orthophosphate + Adenosyl cobinamide (R07302, EC 6.3.1.10). Catalysed by cobalamin biosynthesis protein CobC: BM28_A1308.
Step 4: Adenosyl cobinamide <=> Adenosyl cobinamide phosphate. Adenosyl cobinamide + ATP <=> Adenosyl cobinamide phosphate + ADP (R05221, EC 2.7.1.156). Catalysed by adenosylcobinamide kinase / adenosylcobinamide-phosphate guanylyltransferase: cobU (BM28_A1321). Alternatively: Adenosyl cobinamide + GTP <=> Adenosyl cobinamide phosphate + GDP (R06558, EC 2.7.1.156). Catalysed by adenosylcobinamide kinase / adenosylcobinamide-phosphate guanylyltransferase: cobU.
* Alternative to steps 3-4: Adenosyl cobyrinate hexaamide <=> Adenosyl cobinamide phosphate. Adenosyl cobyrinate hexaamide + D-1-Aminopropan-2-ol O-phosphate + ATP <=> Adenosyl cobinamide phosphate + ADP + Orthophosphate (R06529, EC 6.3.1.10). Catalysed by cobalamin biosynthesis protein CobC: BM28_A1308.
Step 5: Adenosyl cobinamide phosphate <=> Adenosine-GDP-cobinamide. Adenosyl cobinamide phosphate + GTP <=> Adenosine-GDP-cobinamide + Diphosphate (R05222, EC 2.7.7.62). Catalysed by adenosylcobinamide kinase / adenosylcobinamide-phosphate guanylyltransferase: cobU.
Step 6: New starting compound: Dimethylbenzimidazole <=> N1-(5-Phospho-alpha-D-ribosyl)-5,6-dimethylbenzimidazole. Nicotinate D-ribonucleotide + Dimethylbenzimidazole <=> Nicotinate + N1-(5-Phospho-alpha-D-ribosyl)-5,6-dimethylbenzimidazole + H+ (R04148, EC 2.4.2.21). Catalysed by nicotinate-nucleotide--dimethylbenzimidazole phosphoribosyltransferase: cobT (BM28_A0875).
Step 7: N1-(5-Phospho-alpha-D-ribosyl)-5,6-dimethylbenzimidazole <=> alpha-Ribazole. Reaction R04594.
Step 8: Adenosine-GDP-cobinamide + alpha-Ribazole <=> Cobamide coenzyme. Cobamide coenzyme + GMP <=> Adenosine-GDP-cobinamide + alpha-Ribazole (R05223, EC 2.7.8.26). Catalysed by adenosylcobinamide-GDP ribazoletransferase: cobS (BM28_A0874).

Cobalamin biosynthesis, aerobic, uroporphyrinogen III => precorrin 2 => cobyrinate a,c-diamide (module M00925, partly present)
Step 1: Uroporphyrinogen III <=> Precorrin 2. Reaction R03194 (cobA), as in step 1 of module M00924.
Step 2: Precorrin 2 <=> Precorrin 3A. S-Adenosyl-L-methionine + Precorrin 2 <=> S-Adenosyl-L-homocysteine + Precorrin 3A + H+ (R03948, EC 2.1.1.130). Catalysed by precorrin-2/cobalt-factor-2 C20-methyltransferase: cobI.
Step 3: Precorrin 3A <=> Precorrin 3B. Precorrin 3A + Oxygen + NADH + H+ <=> Precorrin 3B + NAD+ + H2O (R05217, EC 1.14.13.83). Catalysed by precorrin-3B synthase: cobG (BM28_A1297).
Step 4: Precorrin 3B <=> Precorrin 4. S-Adenosyl-L-methionine + Precorrin 3B <=> S-Adenosyl-L-homocysteine + Precorrin 4 (R05180, EC 2.1.1.131). Catalysed by cobalt-precorrin 5A hydrolase / cobalt-factor III methyltransferase / precorrin-3B C17-methyltransferase: cbiG.
Step 5: Precorrin 4 <=> Precorrin 5. S-Adenosyl-L-methionine + Precorrin 4 <=> S-Adenosyl-L-homocysteine + Precorrin 5 (R05181, EC 2.1.1.133). Catalysed by precorrin-4/cobalt-precorrin-4 C11-methyltransferase: cobM.
Step 6: Precorrin 5 <=> Precorrin 6X. Reaction R05219.
Step 7: Precorrin 6X <=> Precorrin 6Y. Precorrin 6Y + NADP+ <=> Precorrin 6X + NADPH + H+ (R05150, EC 1.3.1.54). Catalysed by precorrin-6A/cobalt-precorrin-6A reductase: cobK.
Step 8: Precorrin 6Y <=> Precorrin 8X. 2 S-Adenosyl-L-methionine + Precorrin 6Y <=> 2 S-Adenosyl-L-homocysteine + Precorrin 8X + CO2 (R05149, EC 2.1.1.132). Catalysed by precorrin-6B C5,15-methyltransferase / cobalt-precorrin-6B C5,C15-methyltransferase: cbiE.
Step 9: Precorrin 8X <=> Hydrogenobyrinate. Reaction R05177.
Step 10: Hydrogenobyrinate <=> Hydrogenobyrinate a,c diamide. Hydrogenobyrinate + 2 L-Glutamine + 2 ATP + 2 H2O <=> Hydrogenobyrinate a,c diamide + 2 Orthophosphate + 2 L-Glutamate + 2 ADP (R05224, EC 6.3.5.9). Catalysed by cobyrinic acid a,c-diamide synthase: cobB.
Step 11: Hydrogenobyrinate a,c diamide <=> Cob(II)yrinate a,c diamide. Hydrogenobyrinate a,c diamide + Cobalt ion + ATP + H2O <=> Cob(II)yrinate a,c diamide + Orthophosphate + ADP + H+ (R05227, EC 6.6.1.2). Catalysed by cobaltochelatase CobN: cobN (BM28_A1319).

Heme biosynthesis, plants and bacteria, glutamate => heme (module M00121, partly present)
Step 1: L-Glutamate <=> L-Glutamyl-tRNA(Glu). tRNA(Glu) + L-Glutamate + ATP <=> L-Glutamyl-tRNA(Glu) + Diphosphate + AMP (R05578, EC 6.1.1.17). Catalysed by glutamyl-tRNA synthetase: gltX (BM28_A1025), BM28_A1155.
Step 2: L-Glutamyl-tRNA(Glu) <=> (S)-4-Amino-5-oxopentanoate. Reaction R04109.
Step 3: (S)-4-Amino-5-oxopentanoate <=> 5-Aminolevulinate. 5-Aminolevulinate <=> (S)-4-Amino-5-oxopentanoate (R02272, EC 5.4.3.8). Catalysed by glutamate-1-semialdehyde 2,1-aminomutase: BM28_B0408.
Step 4: 5-Aminolevulinate <=> Porphobilinogen. 2 5-Aminolevulinate <=> Porphobilinogen + 2 H2O (R00036, EC 4.2.1.24). Catalysed by porphobilinogen synthase: BM28_A0768.
Step 5: Porphobilinogen <=> Hydroxymethylbilane. 4 Porphobilinogen + H2O <=> Hydroxymethylbilane + 4 Ammonia (R00084, EC 2.5.1.61). Catalysed by hydroxymethylbilane synthase: hemC (BM28_A1876).
Step 6: Hydroxymethylbilane <=> Uroporphyrinogen III. Hydroxymethylbilane <=> Uroporphyrinogen III + H2O (R03165, EC 4.2.1.75). Catalysed by uroporphyrinogen-III synthase: BM28_A1875.
Step 7: Uroporphyrinogen III <=> Coproporphyrinogen III. Uroporphyrinogen III <=> Coproporphyrinogen III + 4 CO2 (R03197, EC 4.1.1.37). Catalysed by uroporphyrinogen decarboxylase: hemE (BM28_A2051).
Step 8: Coproporphyrinogen III <=> Protoporphyrinogen IX. Coproporphyrinogen III + 2 S-Adenosyl-L-methionine <=> Protoporphyrinogen IX + 2 CO2 + 2 L-Methionine + 2 5'-Deoxyadenosine (R06895, EC 1.3.98.3). Catalysed by oxygen-independent coproporphyrinogen III oxidase: hemN (BM28_A0666), BM28_B1185.
Step 9: Protoporphyrinogen IX <=> Protoporphyrin. Reaction R03222 or R09489 or R12605.
Step 10: Protoporphyrin <=> Heme. Protoporphyrin + Fe2+ <=> Heme + 2 H+ (R00310, EC 4.98.1.1). Catalysed by protoporphyrin/coproporphyrin ferrochelatase: hemH (BM28_B0078).

KDO2-lipid A biosynthesis, Raetz pathway, LpxL-LpxM type (module M00060, partly present)
Step 1: UDP-N-acetyl-alpha-D-glucosamine <=> UDP-3-O-(3-hydroxytetradecanoyl)-N-acetylglucosamine. Reaction R04567.
Step 2: UDP-3-O-(3-hydroxytetradecanoyl)-N-acetylglucosamine <=> UDP-3-O-(3-hydroxytetradecanoyl)-D-glucosamine. UDP-3-O-(3-hydroxytetradecanoyl)-N-acetylglucosamine + H2O <=> UDP-3-O-(3-hydroxytetradecanoyl)-D-glucosamine + Acetate (R04587, EC 3.5.1.108). Catalysed by UDP-3-O-[3-hydroxymyristoyl] N-acetylglucosamine deacetylase: lpxC (BM28_A1436).
Step 3: UDP-3-O-(3-hydroxytetradecanoyl)-D-glucosamine <=> UDP-2,3-bis(3-hydroxytetradecanoyl)glucosamine. UDP-3-O-(3-hydroxytetradecanoyl)-D-glucosamine + (3R)-3-Hydroxytetradecanoyl-[acyl-carrier protein] <=> UDP-2,3-bis(3-hydroxytetradecanoyl)glucosamine + Acyl-carrier protein (R04550, EC 2.3.1.191). Catalysed by UDP-3-O-[3-hydroxymyristoyl] glucosamine N-acyltransferase: lpxD (BM28_A1161).
Step 4: UDP-2,3-bis(3-hydroxytetradecanoyl)glucosamine <=> Lipid X. Reaction R04549.
Step 5: UDP-2,3-bis(3-hydroxytetradecanoyl)glucosamine + Lipid X <=> Lipid A disaccharide. UDP-2,3-bis(3-hydroxytetradecanoyl)glucosamine + Lipid X <=> UDP + Lipid A disaccharide (R04606, EC 2.4.1.182). Catalysed by lipid-A-disaccharide synthase: lpxB (BM28_A1157).
Step 6: Lipid A disaccharide <=> 2,3,2'3'-Tetrakis(3-hydroxytetradecanoyl)-D-glucosaminyl-1,6-beta-D-glucosamine 1,4'-bisphosphate. ATP + Lipid A disaccharide <=> ADP + 2,3,2'3'-Tetrakis(3-hydroxytetradecanoyl)-D-glucosaminyl-1,6-beta-D-glucosamine 1,4'-bisphosphate (R04657, EC 2.7.1.130). Catalysed by tetraacyldisaccharide 4'-kinase: lpxK (BM28_B0210).
Step 7: 2,3,2'3'-Tetrakis(3-hydroxytetradecanoyl)-D-glucosaminyl-1,6-beta-D-glucosamine 1,4'-bisphosphate <=> 3-Deoxy-D-manno-octulosonyl-lipid IV(A). 2,3,2'3'-Tetrakis(3-hydroxytetradecanoyl)-D-glucosaminyl-1,6-beta-D-glucosamine 1,4'-bisphosphate + CMP-3-deoxy-D-manno-octulosonate <=> 3-Deoxy-D-manno-octulosonyl-lipid IV(A) + CMP (R04658, EC 2.4.99.12). Catalysed by 3-deoxy-D-manno-octulosonic-acid transferase: BM28_B0209.
Step 8: 3-Deoxy-D-manno-octulosonyl-lipid IV(A) <=> KDO2-lipid IVA. 3-Deoxy-D-manno-octulosonyl-lipid IV(A) + CMP-3-deoxy-D-manno-octulosonate <=> KDO2-lipid IVA + CMP (R05074, EC 2.4.99.13). Catalysed by 3-deoxy-D-manno-octulosonic-acid transferase: BM28_B0209.
Step 9: KDO2-lipid IVA <=> Lauroyl-KDO2-lipid IV(A). Dodecanoyl-[acyl-carrier protein] + KDO2-lipid IVA <=> Lauroyl-KDO2-lipid IV(A) + Acyl-carrier protein (R05146, EC 2.3.1.241). Catalysed by Kdo2-lipid IVA lauroyltransferase/acyltransferase: BM28_A0858.
Step 10: Lauroyl-KDO2-lipid IV(A) <=> KDO2-lipid A. Reaction R05075.

C5 isoprenoid biosynthesis, non-mevalonate pathway (module M00096, partly present)
Step 1: D-Glyceraldehyde 3-phosphate + Pyruvate <=> 1-Deoxy-D-xylulose 5-phosphate. Reaction R05636.
Step 2: 1-Deoxy-D-xylulose 5-phosphate <=> 2-C-Methyl-D-erythritol 4-phosphate. Reaction R05688.
Step 3: 2-C-Methyl-D-erythritol 4-phosphate <=> 4-(Cytidine 5'-diphospho)-2-C-methyl-D-erythritol. 2-C-Methyl-D-erythritol 4-phosphate + CTP <=> 4-(Cytidine 5'-diphospho)-2-C-methyl-D-erythritol + Diphosphate (R05633, EC 2.7.7.60). Catalysed by 2-C-methyl-D-erythritol 4-phosphate cytidylyltransferase / 2-C-methyl-D-erythritol 2,4-cyclodiphosphate synthase: ispF (BM28_A1128).
Step 4: 4-(Cytidine 5'-diphospho)-2-C-methyl-D-erythritol <=> 2-Phospho-4-(cytidine 5'-diphospho)-2-C-methyl-D-erythritol. 4-(Cytidine 5'-diphospho)-2-C-methyl-D-erythritol + ATP <=> 2-Phospho-4-(cytidine 5'-diphospho)-2-C-methyl-D-erythritol + ADP (R05634, EC 2.7.1.148). Catalysed by 4-diphosphocytidyl-2-C-methyl-D-erythritol kinase: ispE (BM28_A0419).
Step 5: 2-Phospho-4-(cytidine 5'-diphospho)-2-C-methyl-D-erythritol <=> 2-C-Methyl-D-erythritol 2,4-cyclodiphosphate. 2-Phospho-4-(cytidine 5'-diphospho)-2-C-methyl-D-erythritol <=> 2-C-Methyl-D-erythritol 2,4-cyclodiphosphate + CMP (R05637, EC 4.6.1.12). Catalysed by 2-C-methyl-D-erythritol 4-phosphate cytidylyltransferase / 2-C-methyl-D-erythritol 2,4-cyclodiphosphate synthase: ispF.
Step 6: 2-C-Methyl-D-erythritol 2,4-cyclodiphosphate <=> 1-Hydroxy-2-methyl-2-butenyl 4-diphosphate. 2-C-Methyl-D-erythritol 2,4-cyclodiphosphate + 2 Reduced ferredoxin <=> 1-Hydroxy-2-methyl-2-butenyl 4-diphosphate + H2O + 2 Oxidized ferredoxin (R08689, EC 1.17.7.1). Catalysed by (E)-4-hydroxy-3-methylbut-2-enyl-diphosphate synthase: ispG (BM28_A1773). Alternatively: 1-Hydroxy-2-methyl-2-butenyl 4-diphosphate + H2O + Oxidized flavodoxin <=> 2-C-Methyl-D-erythritol 2,4-cyclodiphosphate + Reduced flavodoxin (R10859, EC 1.17.7.3). Catalysed by (E)-4-hydroxy-3-methylbut-2-enyl-diphosphate synthase: ispG.
Step 7: 1-Hydroxy-2-methyl-2-butenyl 4-diphosphate <=> Isopentenyl diphosphate. 1-Hydroxy-2-methyl-2-butenyl 4-diphosphate + 2 Reduced ferredoxin + 2 H+ <=> Isopentenyl diphosphate + 2 Oxidized ferredoxin + H2O (R05884, EC 1.17.7.4). Catalysed by 4-hydroxy-3-methylbut-2-en-1-yl diphosphate reductase: ispH (BM28_A0494).
Step 8: Isopentenyl diphosphate <=> Dimethylallyl diphosphate. Reaction R01123.

Pyridoxal phosphate biosynthesis, erythrose-4P => pyridoxal-P (module M00124, partly present)
Step 1: D-Erythrose 4-phosphate <=> 4-Phospho-D-erythronate. Reaction R01825.
Step 2: 4-Phospho-D-erythronate <=> 2-Oxo-3-hydroxy-4-phosphobutanoate. Reaction R04210.
Step 3: 2-Oxo-3-hydroxy-4-phosphobutanoate <=> O-Phospho-4-hydroxy-L-threonine. O-Phospho-4-hydroxy-L-threonine + 2-Oxoglutarate <=> 2-Oxo-3-hydroxy-4-phosphobutanoate + L-Glutamate (R05085, EC 2.6.1.52). Catalysed by phosphoserine aminotransferase: serC.
Step 4: O-Phospho-4-hydroxy-L-threonine <=> 2-Amino-3-oxo-4-phosphonooxybutyrate. O-Phospho-4-hydroxy-L-threonine + NAD+ <=> 2-Amino-3-oxo-4-phosphonooxybutyrate + NADH + H+ (R05681, EC 1.1.1.262). Catalysed by 4-hydroxythreonine-4-phosphate dehydrogenase: pdxA (BM28_A0691).
Step 5: 2-Amino-3-oxo-4-phosphonooxybutyrate <=> 3-Amino-2-oxopropyl phosphate. 2-Amino-3-oxo-4-phosphonooxybutyrate <=> 3-Amino-2-oxopropyl phosphate + CO2 (R07406, EC 1.1.1.262). Catalysed by 4-hydroxythreonine-4-phosphate dehydrogenase: pdxA.
Step 6: 3-Amino-2-oxopropyl phosphate <=> Pyridoxine phosphate. 3-Amino-2-oxopropyl phosphate + 1-Deoxy-D-xylulose 5-phosphate <=> Pyridoxine phosphate + Orthophosphate + 2 H2O (R05838, EC 2.6.99.2). Catalysed by pyridoxine 5-phosphate synthase: pdxJ (BM28_A1395).
Step 7: Pyridoxine phosphate <=> Pyridoxal phosphate. Pyridoxine phosphate + Oxygen <=> Hydrogen peroxide + Pyridoxal phosphate (R00278, EC 1.4.3.5). Catalysed by pyridoxamine 5'-phosphate oxidase: pdxH (BM28_A0439).

Ubiquinone biosynthesis, O2-independent, prokaryotes, chorismate (+ polyprenyl-PP) => ubiquinol (module M00989, partly present)
Step 1: Chorismate <=> 4-Hydroxybenzoate. Reaction R01302.
Step 2: 4-Hydroxybenzoate + all-trans-Polyprenyl diphosphate <=> 4-Hydroxy-3-polyprenylbenzoate. all-trans-Polyprenyl diphosphate + 4-Hydroxybenzoate <=> 4-Hydroxy-3-polyprenylbenzoate + Diphosphate (R05000, EC 2.5.1.39). Catalysed by 4-hydroxybenzoate polyprenyltransferase: ubiA (BM28_A0438).
Step 3: 4-Hydroxy-3-polyprenylbenzoate <=> 2-Polyprenylphenol. 2-Polyprenylphenol + CO2 <=> 4-Hydroxy-3-polyprenylbenzoate (R04985, EC 4.1.1.98). Catalysed by 4-hydroxy-3-polyprenylbenzoate decarboxylase: ubiD (BM28_B0287).
Step 4: 2-Polyprenylphenol <=> 2-Polyprenyl-6-hydroxyphenol. Reaction R13439.
Step 5: 2-Polyprenyl-6-hydroxyphenol <=> 2-Polyprenyl-6-methoxyphenol. 2-Polyprenyl-6-hydroxyphenol + S-Adenosyl-L-methionine <=> 2-Polyprenyl-6-methoxyphenol + S-Adenosyl-L-homocysteine (R08769, EC 2.1.1.222). Catalysed by 2-polyprenyl-6-hydroxyphenyl methylase / 3-demethylubiquinone-9 3-methyltransferase: ubiG (BM28_A1864).
Step 6: 2-Polyprenyl-6-methoxyphenol <=> 2-Methoxy-6-all-trans-polyprenyl-1,4-benzoquinol. Reaction R13440.
Step 7: 2-Methoxy-6-all-trans-polyprenyl-1,4-benzoquinol <=> 5-Methoxy-2-methyl-3-(all-trans-polyprenyl)benzene-1,4-diol. S-Adenosyl-L-methionine + 2-Methoxy-6-all-trans-polyprenyl-1,4-benzoquinol <=> S-Adenosyl-L-homocysteine + 5-Methoxy-2-methyl-3-(all-trans-polyprenyl)benzene-1,4-diol (R09737, EC 2.1.1.201). Catalysed by demethylmenaquinone methyltransferase / 2-methoxy-6-polyprenyl-1,4-benzoquinol methylase: ubiE (BM28_B1043).
Step 8: 5-Methoxy-2-methyl-3-(all-trans-polyprenyl)benzene-1,4-diol <=> 3-Demethylubiquinol. Reaction R13441.
Step 9: 3-Demethylubiquinol <=> Ubiquinol. S-Adenosyl-L-methionine + 3-Demethylubiquinol <=> S-Adenosyl-L-homocysteine + Ubiquinol (R12657, EC 2.1.1.64). Catalysed by 2-polyprenyl-6-hydroxyphenyl methylase / 3-demethylubiquinone-9 3-methyltransferase: ubiG.

Ornithine-ammonia cycle (module M00978, partly present)
Step 1: Ammonia <=> L-Glutamine. ATP + L-Glutamate + Ammonia <=> ADP + Orthophosphate + L-Glutamine (R00253, EC 6.3.1.2). Catalysed by glutamine synthetase: glnA (BM28_A1013), BM28_B0700, BM28_B0733.
Step 2: L-Glutamine <=> Carbamoyl phosphate. 2 ATP + L-Glutamine + HCO3- + H2O <=> 2 ADP + Orthophosphate + L-Glutamate + Carbamoyl phosphate (R00575, EC 6.3.5.5). Catalysed by carbamoyl-phosphate synthase large subunit: carB (BM28_A1498); carbamoyl-phosphate synthase small subunit: carA (BM28_A1493).
Step 3: Carbamoyl phosphate <=> L-Citrulline. Reaction R01398 (BM28_A0333), as in step 1 of module M00844.
Step 4: L-Citrulline <=> N-(L-Arginino)succinate. Reaction R01954 (argG), as in step 2 of module M00844.
Step 5: N-(L-Arginino)succinate <=> L-Arginine. Reaction R01086 (BM28_A1969), as in step 3 of module M00844.
Step 6: L-Arginine <=> CO2 + Ammonia. Reaction R13308.

Methylcitrate cycle (module M00982, partly present)
Step 1: Oxaloacetate + Propanoyl-CoA <=> 2-Methylcitrate. Reaction R00931.
Step 2: 2-Methylcitrate <=> 2-Methyl-trans-aconitate. Reaction R11263.
Step 3: 2-Methyl-trans-aconitate <=> (Z)-But-2-ene-1,2,3-tricarboxylate. Reaction R11264.
Step 4: (Z)-But-2-ene-1,2,3-tricarboxylate <=> (2S,3R)-3-Hydroxybutane-1,2,3-tricarboxylate. (2S,3R)-3-Hydroxybutane-1,2,3-tricarboxylate <=> (Z)-But-2-ene-1,2,3-tricarboxylate + H2O (R04425, EC 4.2.1.99). Catalysed by aconitate hydratase A / 2-methylisocitrate dehydratase: acnA.
Step 5: (2S,3R)-3-Hydroxybutane-1,2,3-tricarboxylate <=> Succinate. (2S,3R)-3-Hydroxybutane-1,2,3-tricarboxylate <=> Pyruvate + Succinate (R00409, EC 4.1.3.30). Catalysed by isocitrate/methylisocitrate lyase: aceA.
Step 6: Succinate <=> Fumarate. Reaction R02164 (sdhA, sdhB, sdhC, sdhD), as in step 8 of module M00009.
Step 7: Fumarate <=> (S)-Malate. Reaction R01082 (fumB, fumC), as in step 9 of module M00009.
Step 8: (S)-Malate <=> Oxaloacetate. Reaction R00342 (BM28_A1918), as in step 10 of module M00009.

Histidine degradation, histidine => N-formiminoglutamate => glutamate (module M00045, partly present)
Step 1: L-Histidine <=> Urocanate. Reaction R01168.
Step 2: Urocanate <=> 4-Imidazolone-5-propanoate. 4-Imidazolone-5-propanoate <=> Urocanate + H2O (R02914, EC 4.2.1.49). Catalysed by urocanate hydratase: hutU (BM28_B0901).
Step 3: 4-Imidazolone-5-propanoate <=> N-Formimino-L-glutamate. 4-Imidazolone-5-propanoate + H2O <=> N-Formimino-L-glutamate (R02288, EC 3.5.2.7). Catalysed by imidazolonepropionase: hutI (BM28_B0897).
Step 4: N-Formimino-L-glutamate <=> N-Formyl-L-glutamate. N-Formimino-L-glutamate + H2O <=> N-Formyl-L-glutamate + Ammonia (R02286, EC 3.5.3.13). Catalysed by formimidoylglutamate deiminase: hutF (BM28_B0895).
Step 5: N-Formyl-L-glutamate <=> L-Glutamate. N-Formyl-L-glutamate + H2O <=> Formate + L-Glutamate (R00525, EC 3.5.1.68). Catalysed by N-formylglutamate deformylase: hutG (BM28_B0900).

Pantothenate biosynthesis, valine/L-aspartate => pantothenate (module M00119, partly present)
Step 1: L-Valine <=> 3-Methyl-2-oxobutanoic acid. Reaction R01214 (BM28_B0637), as in step 5 of module M00019.
Step 2: 3-Methyl-2-oxobutanoic acid <=> 2-Dehydropantoate. 5,10-Methylenetetrahydrofolate + 3-Methyl-2-oxobutanoic acid + H2O <=> Tetrahydrofolate + 2-Dehydropantoate (R01226, EC 2.1.2.11). Catalysed by 3-methyl-2-oxobutanoate hydroxymethyltransferase: panB (BM28_A0361).
Step 3: 2-Dehydropantoate <=> (R)-Pantoate. Reaction R02472.
Step 4: New starting compound: L-Aspartate <=> beta-Alanine. L-Aspartate <=> beta-Alanine + CO2 (R00489, EC 4.1.1.15). Catalysed by glutamate decarboxylase: gadB (BM28_B0328).
Step 5: (R)-Pantoate + beta-Alanine <=> Pantothenate. ATP + (R)-Pantoate + beta-Alanine <=> AMP + Diphosphate + Pantothenate (R02473, EC 6.3.2.1). Catalysed by pantoate--beta-alanine ligase: panC (BM28_A0360).

Galactonate degradation, De Ley-Doudoroff pathway, galactonate => glycerate-3P (module M00552, partly present)
Step 1: D-Galactonate <=> 2-Dehydro-3-deoxy-D-galactonate. Reaction R03033.
Step 2: 2-Dehydro-3-deoxy-D-galactonate <=> 2-Dehydro-3-deoxy-6-phospho-D-galactonate. ATP + 2-Dehydro-3-deoxy-D-galactonate <=> ADP + 2-Dehydro-3-deoxy-6-phospho-D-galactonate (R03387, EC 2.7.1.58). Catalysed by 2-dehydro-3-deoxygalactonokinase: BM28_B0910.
Step 3: 2-Dehydro-3-deoxy-6-phospho-D-galactonate <=> D-Glyceraldehyde 3-phosphate. 2-Dehydro-3-deoxy-6-phospho-D-galactonate <=> Pyruvate + D-Glyceraldehyde 3-phosphate (R01064, EC 4.1.2.21). Catalysed by 2-dehydro-3-deoxyphosphogalactonate aldolase: BM28_B0909.
Step 4: D-Glyceraldehyde 3-phosphate <=> 3-Phospho-D-glyceroyl phosphate. Reaction R01061 (BM28_A1729), as in step 5 of module M00003.
Step 5: 3-Phospho-D-glyceroyl phosphate <=> 3-Phospho-D-glycerate. Reaction R01512 (BM28_A1730), as in step 4 of module M00003.

Betaine degradation, bacteria, betaine => pyruvate (module M00975, partly present)
Step 1: Betaine <=> N,N-Dimethylglycine. Reaction R13016.
Step 2: N,N-Dimethylglycine <=> Sarcosine. Reaction R01564 or R01565 or R13028.
Step 3: Sarcosine <=> Glycine. Sarcosine + H2O + Oxygen <=> Glycine + Formaldehyde + Hydrogen peroxide (R00610, EC 1.5.3.1). Catalysed by sarcosine oxidase, subunit alpha: BM28_A0241; sarcosine oxidase, subunit beta: BM28_A0239; sarcosine oxidase, subunit delta: soxD (BM28_A0240); sarcosine oxidase, subunit gamma: soxG (BM28_A0242). Alternatively: Sarcosine + Tetrahydrofolate + Oxygen <=> Glycine + 5,10-Methylenetetrahydrofolate + Hydrogen peroxide (R12967, EC 1.5.3.24). Catalysed by sarcosine oxidase, subunit alpha: BM28_A0241; sarcosine oxidase, subunit beta: BM28_A0239; sarcosine oxidase, subunit delta: soxD; sarcosine oxidase, subunit gamma: soxG.
Step 4: Glycine <=> L-Serine. 5,10-Methylenetetrahydrofolate + Glycine + H2O <=> Tetrahydrofolate + L-Serine (R00945, EC 2.1.2.1). Catalysed by glycine hydroxymethyltransferase: glyA (BM28_A0774).
Step 5: L-Serine <=> Pyruvate. L-Serine <=> Pyruvate + Ammonia (R00220, EC 4.3.1.17, 4.3.1.19). Catalysed by L-serine dehydratase: sdaA (BM28_A1182); threonine dehydratase: ilvA (BM28_A1061).

Glucuronate degradation, glucuronate => pyruvate + glyceraldehyde-3P (module M00061, partly present)
Step 1: D-Glucuronate <=> D-Fructuronate. Reaction R01482.
Step 2: D-Fructuronate <=> D-Mannonate. Reaction R02454.
Step 3: D-Mannonate <=> 2-Dehydro-3-deoxy-D-gluconate. D-Mannonate <=> 2-Dehydro-3-deoxy-D-gluconate + H2O (R05606, EC 4.2.1.8). Catalysed by mannonate dehydratase: uxuA (BM28_B0784).
Step 4: 2-Dehydro-3-deoxy-D-gluconate <=> 2-Dehydro-3-deoxy-6-phospho-D-gluconate. ATP + 2-Dehydro-3-deoxy-D-gluconate <=> ADP + 2-Dehydro-3-deoxy-6-phospho-D-gluconate (R01541, EC 2.7.1.45). Catalysed by 2-dehydro-3-deoxygluconokinase: BM28_A0866.
Step 5: 2-Dehydro-3-deoxy-6-phospho-D-gluconate <=> Pyruvate + D-Glyceraldehyde 3-phosphate. Reaction R05605 (BM28_B0087), as in step 4 of module M00008.

Isoleucine biosynthesis, pyruvate => 2-oxobutanoate (module M00535, partly present)
Step 1: Pyruvate <=> (R)-2-Methylmalate. Reaction R07399.
Step 2: (R)-2-Methylmalate <=> 2-Methylmaleate. (R)-2-Methylmalate <=> 2-Methylmaleate + H2O (R03896, EC 4.2.1.35). Catalysed by 3-isopropylmalate/(R)-2-methylmalate dehydratase large subunit: leuC; 3-isopropylmalate/(R)-2-methylmalate dehydratase small subunit: leuD.
Step 3: 2-Methylmaleate <=> D-erythro-3-Methylmalate. 2-Methylmaleate + H2O <=> D-erythro-3-Methylmalate (R03898, EC 4.2.1.35). Catalysed by 3-isopropylmalate/(R)-2-methylmalate dehydratase large subunit: leuC; 3-isopropylmalate/(R)-2-methylmalate dehydratase small subunit: leuD.
Step 4: D-erythro-3-Methylmalate <=> 2-Oxobutanoate. 2-Oxobutanoate + CO2 + NADH + H+ <=> D-erythro-3-Methylmalate + NAD+ (R00994, EC 1.1.1.85). Catalysed by 3-isopropylmalate dehydrogenase: leuB.

Ketone body biosynthesis, acetyl-CoA => acetoacetate/3-hydroxybutyrate/acetone (module M00088, partly present)
Step 1: Acetyl-CoA <=> Acetoacetyl-CoA. 2 Acetyl-CoA <=> CoA + Acetoacetyl-CoA (R00238, EC 2.3.1.9). Catalysed by acetyl-CoA C-acetyltransferase: BM28_A1767, BM28_B0425, BM28_B0762.
Step 2: Acetoacetyl-CoA + Acetyl-CoA <=> (S)-3-Hydroxy-3-methylglutaryl-CoA. Reaction R01978.
Step 3: (S)-3-Hydroxy-3-methylglutaryl-CoA <=> Acetoacetate + Acetyl-CoA. Reaction R01360 (BM28_A0016), as in step 8 of module M00036.
